Escherichia_31 (cgj-tang/MAMBO_MCMC_run): genome-scale metabolic model of Escherichia coli 042
File Escherichia_31.xml in the GitHub repository cgj-tang/MAMBO_MCMC_run.

The model has 1774 reactions, 1653 metabolites and 1092 genes. Metabolites by compartment: cytosol_0 1500, extracellular_0 153.
The model file names no subsystems; reactions are grouped by the subsystem or pathway that their identifiers have in BiGG, VMH, KEGG or MetaCyc, so a group may be only a fragment of its pathway.

Subsystems (reactions, genes):
- Reactions with no subsystem: 430, 302
- Transport: 183, 258
- Exchange and demand reactions: 156, 0
- Purine metabolism: 71, 54
- Pyrimidine metabolism: 66, 49
- Arginine and proline metabolism: 33, 40
- Fatty acid biosynthesis: 28, 9
- Glycine, serine and threonine metabolism: 25, 42
- Glycolysis / Gluconeogenesis: 24, 40
- Porphyrin and chlorophyll metabolism: 24, 20
- Alanine, aspartate and glutamate metabolism: 20, 25
- Cysteine and methionine metabolism: 19, 18
- Pentose and glucuronate interconversions: 19, 25
- Amino sugar and nucleotide sugar metabolism: 19, 18
- Phenylalanine, tyrosine and tryptophan biosynthesis: 19, 24
- Fructose and mannose metabolism: 18, 22
- Fatty acid elongation: 18, 6
- Phenylalanine metabolism: 18, 18
- Lipopolysaccharide biosynthesis: 18, 17
- Pyruvate metabolism: 17, 26
- Glyoxylate and dicarboxylate metabolism: 17, 27
- Pentose phosphate pathway: 17, 23
- Propanoate metabolism: 16, 23
- Ubiquinone and other terpenoid-quinone biosynthesis: 16, 19
- Folate biosynthesis: 15, 12
- Pantothenate and CoA biosynthesis: 15, 12
- Nicotinate and nicotinamide metabolism: 15, 19
- Histidine metabolism: 14, 12
- Terpenoid backbone biosynthesis: 14, 11
- Galactose metabolism: 14, 14
- Starch and sucrose metabolism: 13, 14
- Vitamin B6 metabolism: 12, 12
- Citrate cycle (TCA cycle): 11, 14
- Glycerophospholipid metabolism: 11, 14
- Valine, leucine and isoleucine biosynthesis: 11, 7
- Lysine degradation: 10, 9
- Biosynthesis of unsaturated fatty acids: 10, 2
- One carbon pool by folate: 10, 7
- Glutathione metabolism: 9, 16
- Riboflavin metabolism: 9, 7
- Valine, leucine and isoleucine degradation: 9, 7
- Tryptophan metabolism: 8, 6
- Primary bile acid biosynthesis: 8, 7
- Thiamine metabolism: 8, 7
- beta-Alanine metabolism: 8, 12
- Lysine biosynthesis: 8, 6
- Nitrogen metabolism: 8, 8
- Ascorbate and aldarate metabolism: 8, 9
- Naphthalene degradation: 8, 9
- Peptidoglycan biosynthesis: 7, 5
- Taurine and hypotaurine metabolism: 6, 10
- Inositol phosphate metabolism: 6, 4
- Anthocyanin biosynthesis: 6, 1
- Streptomycin biosynthesis: 6, 5
- Methane metabolism: 5, 10
- Fatty Acid Degradation: 5, 11
- Geraniol degradation: 5, 4
- Isoquinoline alkaloid biosynthesis: 5, 3
- Biotin metabolism: 5, 6
- Sphingolipid metabolism: 4, 3
- Phenylpropanoid biosynthesis: 4, 1
- Retinol metabolism: 4, 6
- Carbon fixation in photosynthetic organisms: 4, 6
- D-Glutamine and D-glutamate metabolism: 4, 5
- Sulfur metabolism: 4, 5
- Drug metabolism - other enzymes: 4, 4
- Limonene and pinene degradation: 3, 3
- alpha-Linolenic acid metabolism: 3, 2
- Glycerolipid metabolism: 3, 8
- Cyanoamino acid metabolism: 3, 7
- Aminobenzoate degradation: 3, 3
- Ether lipid metabolism: 3, 2
- superpathway of chorismate metabolism: 3, 3
- Polycyclic aromatic hydrocarbon degradation: 3, 2
- Butanoate metabolism: 3, 5
- Chloroalkane and chloroalkene degradation: 3, 7
- Drug metabolism - cytochrome P450: 3, 5
- Tyrosine metabolism: 3, 6
- Biosynthesis of siderophore group nonribosomal peptides: 2, 2
- Flavone and flavonol biosynthesis: 2, 2
- glycerol-3-phosphate to cytochrome bo oxidase electron transfer: 2, 3
- Lipid A-core biosynthesis (E. coli K-12): 2, 2
- Carbon fixation pathways in prokaryotes: 2, 9
- Steroid biosynthesis: 2, 1
- Arachidonic acid metabolism: 2, 1
- D-Arginine and D-ornithine metabolism: 2, 2
- sophoraflavanone G biosynthesis: 2, 2
- Selenocompound metabolism: 2, 2
- adenosylcobalamin biosynthesis II (aerobic): 2, 1
- D-Alanine metabolism: 2, 2
- aerobic respiration I (cytochrome c): 2, 9
- Carotenoid biosynthesis: 2, 2
- L-carnitine degradation I: 2, 2
- Glycosphingolipid biosynthesis - ganglio series: 2, 2
- Zeatin biosynthesis: 2, 1
- long-chain fatty acid activation: 2, 1
- methylglyoxal degradation VI: 1, 1
- S-adenosyl-L-methionine cycle I: 1, 1
- superpathway of purines degradation in plants: 1, 1
- homospermidine biosynthesis: 1, 1
- superpathway of (Kdo)2-lipid A biosynthesis: 1, 1
- (aminomethyl)phosphonate degradation: 1, 1
- kievitone detoxification: 1, 2
- Tropane, piperidine and pyridine alkaloid biosynthesis: 1, 1
- Phosphonate and phosphinate metabolism: 1, 1
- anaerobic aromatic compound degradation (Thauera aromatica): 1, 2
- iron reduction and absorption: 1, 1
- 2-deoxy-D-glucose 6-phosphate degradation: 1, 1
- spermine and spermidine degradation I: 1, 1
- pyruvate fermentation to opines: 1, 1
- fructan biosynthesis: 1, 1
- glycerol degradation I: 1, 1
- Xylene degradation: 1, 1
- citrate lyase activation: 1, 1
- superpathway of phospholipid biosynthesis I (bacteria): 1, 1
- Clavulanic acid biosynthesis: 1, 1
- 1,3-propanediol biosynthesis (engineered): 1, 1
- Lipoic acid metabolism: 1, 2
- Indole alkaloid biosynthesis: 1, 1
- superoxide radicals degradation: 1, 3
- TCA cycle VII (acetate-producers): 1, 1
- glucose and glucose-1-phosphate degradation: 1, 1
- rubber biosynthesis: 1, 1
- galactitol degradation: 1, 1
- glycerol degradation V: 1, 3
- formaldehyde oxidation II (glutathione-dependent): 1, 1
- heterolactic fermentation: 1, 1
- superpathway of phospholipid biosynthesis II (plants): 1, 1
- ATP biosynthesis: 1, 6
- Penicillin and cephalosporin biosynthesis: 1, 1
- Caprolactam degradation: 1, 1
- superpathway of methylglyoxal degradation: 1, 2
- L-methionine degradation II: 1, 1
- lactose degradation II: 1, 1
- Toluene degradation: 1, 2
- ophiobolin F biosynthesis: 1, 1
- Benzoate degradation: 1, 2
- Metabolism of xenobiotics by cytochrome P450: 1, 5
- pyruvate to cytochrome bo oxidase electron transfer: 1, 1
- vicianin bioactivation: 1, 1
- L-lysine biosynthesis V: 1, 1
- Sesquiterpenoid and triterpenoid biosynthesis: 1, 1
- cinnamate esters biosynthesis: 1, 1
- Atrazine degradation: 1, 1
- superpathway of cytosolic glycolysis (plants), pyruvate dehydrogenase and TCA cycle: 1, 2
- Styrene degradation: 1, 1
- trehalose biosynthesis I: 1, 1
- arsenic detoxification (mammals): 1, 1
- sedoheptulose bisphosphate bypass: 1, 1
- C5-Branched dibasic acid metabolism: 1, 1
- L-cysteine degradation III: 1, 1
- superpathway of purine nucleotides de novo biosynthesis II: 1, 1
- pentose phosphate pathway (oxidative branch) I: 1, 1
- Monoterpenoid biosynthesis: 1, 1
- beta-alanine biosynthesis II: 1, 1
- 2'-deoxymugineic acid phytosiderophore biosynthesis: 1, 1
- L-leucine degradation I: 1, 0

Biomass reaction GramNegativeBiomass auto biomass: 35.5403 H2O + 40.1102 ATP + 0.00309647 NAD + 0.00309647 NADP + 0.00309647 CoA + 0.00309647 FAD + 0.00309647 Pyridoxal phosphate + 0.00309647 S-Adenosyl-L-methionine + 0.219088 L-Glutamate + 0.00309647 Heme + 0.00309647 Mn2+ + 0.50987 Glycine + 0.00309647 Zn2+ + 0.427934 L-Alanine + 0.135407 GTP + 0.285438 L-Lysine + 0.200831 L-Aspartate + 0.00309647 GSH + 0.00309647 Sulfate + 0.246697 L-Arginine + 0.0841036 CTP + 0.219088 L-Glutamine + 0.179456 L-Serine + 0.00309647 TPP + 0.00309647 Cu2+ + 0.127801 L-Methionine + 0.0908319 UTP + 0.00309647 Ca2+ + 0.0472019 L-Tryptophan + 0.154519 L-Phenylalanine + 0.120677 L-Tyrosine + 0.0761465 L-Cysteine + 0.00309647 Tetrahydrofolate + 0.00309647 Cl- + 0.375389 L-Leucine + 0.0158604 dATP + 0.00309647 Putrescine + 0.0792636 L-Histidine + 0.184355 L-Proline + 0.200831 L-Asparagine + 0.00309647 Co2+ + 0.352233 L-Valine + 0.211073 L-Threonine + 0.00309647 Calomide + 0.00309647 10-Formyltetrahydrofolate + 0.00309647 K+ + 0.00309647 Riboflavin + 0.0161808 dGTP + 0.00309647 Mg + 0.00309647 Spermidine + 0.241799 L-Isoleucine + 0.00309647 5-Methyltetrahydrofolate + 0.0161808 dCTP + 0.0158604 TTP + 0.00309647 Siroheme + 0.0250106 Bactoprenyl diphosphate + 0.00309647 Fe2+ + 0.00309647 fe3 + 0.00309647 ACP + 0.00309647 2-Demethylmenaquinone 8 + 0.0250106 core oligosaccharide lipid A + 0.00309647 Menaquinone 8 + 0.010648 phosphatidylethanolamine dioctadecanoyl + 0.010648 Phosphatidylglycerol dioctadecanoyl + 0.00309647 Ubiquinone-8 + 0.0250106 Peptidoglycan polymer (n subunits) + 0.010648 Diisoheptadecanoylphosphatidylethanolamine + 0.010648 Dianteisoheptadecanoylphosphatidylethanolamine + 0.010648 Diisoheptadecanoylphosphatidylglycerol + 0.010648 Dianteisoheptadecanoylphosphatidylglycerol + 0.010648 Stearoylcardiolipin (B. subtilis) + 0.010648 Isoheptadecanoylcardiolipin (B. subtilis) + 0.010648 Anteisoheptadecanoylcardiolipin (B. subtilis) + Protein biosynthesis + DNA replication + RNA transcription => 40 ADP + 39.9969 Phosphate + 0.4846 PPi + 40 H+ + 0.00309647 Dimethylbenzimidazole + 0.00309647 Cobinamide + Biomass + 0.00309647 apo-ACP + 0.0250106 Peptidoglycan polymer (n-1 subunits)